AGORA2 Staphylococcus aureus HI049: Unassigned
Organism: Staphylococcus aureus HI049
5 reactions and 4 genes.

1. Propanoate:CoA ligase (AMP-forming) irreversible
   ATP + proton + Propionate => Propinol adenylate + Diphosphate  (cytosol)
   Genes: SUQ_RS10230

2. Propinol Adenylate:Coa Ligase (AMP-Forming) Ec:6.2.1.17 Ec:6.2.1.1
   Propinol adenylate + Coenzyme A <=> AMP + proton + Propanoyl-CoA  (cytosol)
   Genes: SUQ_RS10230
   MetaNetX MNXR5630

3. ATP:(R)-Glycerate 3-Phosphotransferase Ec:2.7.1.31
   ATP + D-glycerate => 3-Phospho-D-glycerate + ADP + proton  (cytosol)
   Genes: SUQ_RS05445 or SUQ_RS13800
   MetaNetX MNXR2756

4. Isocitrate:NADP+ Oxidoreductase (Decarboxylating) Ec:1.1.1.42
   Isocitrate + Nicotinamide adenine dinucleotide phosphate <=> oxalatosuccinate(3-) + proton + Nicotinamide adenine dinucleotide phosphate - reduced  (cytosol)
   Genes: SUQ_RS10030
   KEGG R01899; MetaNetX MNXR105340

5. Oxalosuccinate:NADP+ Oxidoreductase (Decarboxylating) Ec:1.1.1.42
   oxalatosuccinate(3-) + proton => 2-Oxoglutarate + Carbon dioxide  (cytosol)
   Genes: SUQ_RS10030
   KEGG R00268; MetaNetX MNXR105305